Path2Models BMID000000141599: Fatty acid biosynthesis
Organism: Ailuropoda melanoleuca
46 reactions and 22 genes.
The model assigns no subsystems; reactions are grouped by the KEGG pathway of their KEGG reaction, so a group may be only a fragment of its pathway. Arrows are two-way because the pipeline did not curate directions.

1. Hexadecanoyl-[acyl-carrier protein:malonyl-CoA C-acyltransferase(decarboxylating, oxoacyl- and enoyl-reducing and thioester-hydrolysing), EC 1.3.1.10, 2.3.1.85
   H(+) + trans-Hexadec-2-enoyl-[acp] + NADPH <-> NADP(+) + palmitoyl-[acyl-carrier protein]  (intracellular)
   Genes: FASN

2. R07762, EC 2.3.1.179, 2.3.1.199, 2.3.1.41
   CO(2) + 3-Oxostearoyl-[acp] + holo-[acyl-carrier protein] <-> carboxyacetyl-[acyl-carrier protein] + palmitoyl-[acyl-carrier protein]  (intracellular)
   Genes: OXSM or ELOVL6

3. Oleoyl-[acyl-carrier protein] hydrolase, EC 2.3.1.85, 3.1.2.14
   H2O + palmitoyl-[acyl-carrier protein] <-> H(+) + palmitate + holo-[acyl-carrier protein]  (intracellular)
   Genes: FASN

4. R08159, EC 3.1.2.14
   H2O + myristoyl-[acyl-carrier protein] <-> H(+) + myristate + holo-[acyl-carrier protein]  (intracellular)
   Genes: FASN

5. Tetradecanoyl-[acyl-carrier protein]:malonyl-[acyl-carrier-protein] C-acyltransferase (decarboxylating), EC 2.3.1.179, 2.3.1.180, 2.3.1.41, 2.3.1.85, 2.3.1.86
   CO(2) + 3-oxopalmitoyl-[acyl-carrier protein] + holo-[acyl-carrier protein] <-> carboxyacetyl-[acyl-carrier protein] + myristoyl-[acyl-carrier protein]  (intracellular)
   Genes: OXSM or FASN

6. dodecanoyl-[acyl-carrier-protein]:malonyl-[acyl-carrier-protein] C-acyltransferase (decarboxylating), EC 2.3.1.179, 2.3.1.180, 2.3.1.41, 2.3.1.85, 2.3.1.86
   CO(2) + 3-Oxotetradecanoyl-[acp] + holo-[acyl-carrier protein] <-> carboxyacetyl-[acyl-carrier protein] + a dodecanoyl-[acp]  (intracellular)
   Genes: OXSM or FASN

7. Dodecanoyl-[acyl-carrier protein]: malonyl-CoA C-acyltransferase(decarboxylating, oxoacyl- and enoyl-reducing and thioester-hydrolysing), EC 1.3.1.10, 2.3.1.85
   H(+) + trans-Dodec-2-enoyl-[acp] + NADPH <-> NADP(+) + a dodecanoyl-[acp]  (intracellular)
   Genes: FASN

8. Dodecanoyl-[acyl-carrier protein]:malonyl-CoA C-acyltransferase(decarboxylating, oxoacyl- and enoyl-reducing), EC 1.3.1.9, 2.3.1.86
   H(+) + NADH(2-) + trans-Dodec-2-enoyl-[acp] <-> a dodecanoyl-[acp] + NAD(+)  (intracellular)
   Genes: FASN

9. R07765, EC 1.3.1.93
   H(+) + NADH(2-) + (2E)-Octadecenoyl-[acp] <-> Octadecanoyl-[acyl-carrier protein] + NAD(+)  (intracellular)
   Genes: PECR or TECR

10. Acyl-[acyl-carrier-protein],hydrogen-donor:oxygen oxidoreductase, EC 1.14.19.2
   Oleoyl-[acyl-carrier protein] + 2 H2O + an oxidized electron acceptor <-> Octadecanoyl-[acyl-carrier protein] + AH2 + dioxygen  (intracellular)
   Genes: SCD or SCD5

11. Hexadecanoyl-[acyl-carrier protein]:malonyl-CoA C-acyltransferase(decarboxylating, oxoacyl- and enoyl-reducing), EC 1.3.1.9, 2.3.1.86
   H(+) + NADH(2-) + trans-Hexadec-2-enoyl-[acp] <-> NAD(+) + palmitoyl-[acyl-carrier protein]  (intracellular)
   Genes: FASN

12. Tetradecanoyl-[acyl-carrier protein]:malonyl-CoA C-acyltransferase(decarboxylating, oxoacyl- and enoyl-reducing), EC 1.3.1.9, 2.3.1.86
   H(+) + NADH(2-) + trans-Tetradec-2-enoyl-[acp] <-> myristoyl-[acyl-carrier protein] + NAD(+)  (intracellular)
   Genes: FASN

13. Tetradecanoyl-[acyl-carrier protein]:malonyl-CoA C-acyltransferase(decarboxylating, oxoacyl- and enoyl-reducing and thioester-hydrolysing), EC 1.3.1.10, 2.3.1.85
   H(+) + trans-Tetradec-2-enoyl-[acp] + NADPH <-> NADP(+) + myristoyl-[acyl-carrier protein]  (intracellular)
   Genes: FASN

14. (3R)-3-Hydroxypalmitoyl-[acyl-carrier-protein]:NADP+ oxidoreductase, EC 1.1.1.100, 2.3.1.85, 2.3.1.86
   H(+) + 3-oxopalmitoyl-[acyl-carrier protein] + NADPH <-> (3R)-3-Hydroxypalmitoyl-[acyl-carrier protein] + NADP(+)  (intracellular)
   Genes: FASN

15. (3R)-3-Hydroxypalmitoyl-[acyl-carrier-protein] hydro-lyase, EC 2.3.1.85, 2.3.1.86, 4.2.1.59, 4.2.1.61
   H2O + trans-Hexadec-2-enoyl-[acp] <-> (3R)-3-Hydroxypalmitoyl-[acyl-carrier protein]  (intracellular)
   Genes: FASN

16. (3R)-3-Hydroxytetradecanoyl-[acyl-carrier-protein]:NADP+ oxidoreductase, EC 1.1.1.100, 2.3.1.85, 2.3.1.86
   H(+) + 3-Oxotetradecanoyl-[acp] + NADPH <-> (3R)-3-Hydroxytetradecanoyl-[acyl-carrier protein] + NADP(+)  (intracellular)
   Genes: FASN

17. (3R)-3-Hydroxypalmitoyl-[acyl-carrier-protein] hydro-lyase, EC 2.3.1.85, 2.3.1.86, 4.2.1.59, 4.2.1.61
   H2O + trans-Tetradec-2-enoyl-[acp] <-> (3R)-3-Hydroxytetradecanoyl-[acyl-carrier protein]  (intracellular)
   Genes: FASN

18. (3R)-3-Hydroxydodecanoyl-[acyl-carrier-protein]:NADP+ oxidoreductase, EC 1.1.1.100, 2.3.1.85, 2.3.1.86
   H(+) + 3-Oxododecanoyl-[acp] + NADPH <-> (R)-3-Hydroxydodecanoyl-[acp] + NADP(+)  (intracellular)
   Genes: FASN

19. (3R)-3-Hydroxybutanoyl-[acyl-carrier-protein] hydro-lyase, EC 2.3.1.85, 2.3.1.86, 4.2.1.58, 4.2.1.59, 4.2.1.60, 4.2.1.61
   H2O + trans-Dodec-2-enoyl-[acp] <-> (R)-3-Hydroxydodecanoyl-[acp]  (intracellular)
   Genes: FASN

20. Decanoyl-[acyl-carrier protein]:malonyl-CoA C-acyltransferase(decarboxylating, oxoacyl- and enoyl-reducing and thioester-hydrolysing), EC 1.3.1.10, 2.3.1.85
   H(+) + trans-Dec-2-enoyl-[acp] + NADPH <-> decanoyl-[acyl-carrier protein] + NADP(+)  (intracellular)
   Genes: FASN

21. Decanoyl-[acyl-carrier protein]:malonyl-[acyl-carrier-protein] C-acyltransferase (decarboxylating), EC 2.3.1.179, 2.3.1.180, 2.3.1.41, 2.3.1.85, 2.3.1.86
   CO(2) + 3-Oxododecanoyl-[acp] + holo-[acyl-carrier protein] <-> decanoyl-[acyl-carrier protein] + carboxyacetyl-[acyl-carrier protein]  (intracellular)
   Genes: OXSM or FASN

22. Decanoyl-[acyl-carrier protein]:malonyl-CoA C-acyltransferase(decarboxylating, oxoacyl- and enoyl-reducing), EC 1.3.1.9, 2.3.1.86
   H(+) + NADH(2-) + trans-Dec-2-enoyl-[acp] <-> decanoyl-[acyl-carrier protein] + NAD(+)  (intracellular)
   Genes: FASN

23. Octanoyl-[acyl-carrier protein]:malonyl-CoA C-acyltransferase(decarboxylating, oxoacyl- and enoyl-reducing), EC 1.3.1.9, 2.3.1.86
   H(+) + NADH(2-) + trans-Oct-2-enoyl-[acp] <-> NAD(+) + octanoyl-[acyl-carrier protein]  (intracellular)
   Genes: FASN

24. Hexanoyl-[acyl-carrier protein]:malonyl-CoA C-acyltransferase(decarboxylating, oxoacyl- and enoyl-reducing), EC 1.3.1.9, 2.3.1.86
   H(+) + NADH(2-) + trans-Hex-2-enoyl-[acp] <-> Hexanoyl-[acp] + NAD(+)  (intracellular)
   Genes: FASN

25. hexanoyl-[acyl-carrier protein]:malonyl-[acyl-carrier-protein] C-acyltransferase (decarboxylating), EC 2.3.1.179, 2.3.1.180, 2.3.1.41, 2.3.1.85, 2.3.1.86
   CO(2) + 3-Oxooctanoyl-[acp] + holo-[acyl-carrier protein] <-> carboxyacetyl-[acyl-carrier protein] + Hexanoyl-[acp]  (intracellular)
   Genes: OXSM or FASN

26. Hexanoyl-[acyl-carrier protein]:oxoacyl- and enoyl-reducing and thioester-hydrolysing), EC 1.3.1.10, 2.3.1.85
   H(+) + trans-Hex-2-enoyl-[acp] + NADPH <-> Hexanoyl-[acp] + NADP(+)  (intracellular)
   Genes: FASN

27. (3R)-3-Hydroxydecanoyl-[acyl-carrier-protein]:NADP+ oxidoreductase, EC 1.1.1.100, 2.3.1.85, 2.3.1.86
   H(+) + 3-Oxodecanoyl-[acp] + NADPH <-> (3R)-3-Hydroxydecanoyl-[acyl-carrier protein] + NADP(+)  (intracellular)
   Genes: FASN

28. (3R)-3-Hydroxybutanoyl-[acyl-carrier-protein] hydro-lyase, EC 2.3.1.85, 2.3.1.86, 4.2.1.58, 4.2.1.59, 4.2.1.60, 4.2.1.61
   H2O + trans-Dec-2-enoyl-[acp] <-> (3R)-3-Hydroxydecanoyl-[acyl-carrier protein]  (intracellular)
   Genes: FASN

29. Octanoyl-[acyl-carrier protein]:malonyl-CoA C-acyltransferase(decarboxylating, oxoacyl- and enoyl-reducing and thioester-hydrolysing), EC 1.3.1.10, 2.3.1.85
   H(+) + trans-Oct-2-enoyl-[acp] + NADPH <-> NADP(+) + octanoyl-[acyl-carrier protein]  (intracellular)
   Genes: FASN

30. (3R)-3-Hydroxyoctanoyl-[acyl-carrier-protein]:NADP+ oxidoreductase, EC 1.1.1.100, 2.3.1.85, 2.3.1.86
   H(+) + 3-Oxooctanoyl-[acp] + NADPH <-> (3R)-3-Hydroxyoctanoyl-[acyl-carrier protein] + NADP(+)  (intracellular)
   Genes: FASN

31. (3R)-3-Hydroxybutanoyl-[acyl-carrier-protein] hydro-lyase, EC 2.3.1.85, 2.3.1.86, 4.2.1.58, 4.2.1.59, 4.2.1.61
   H2O + trans-Oct-2-enoyl-[acp] <-> (3R)-3-Hydroxyoctanoyl-[acyl-carrier protein]  (intracellular)
   Genes: FASN

32. (3R)-3-Hydroxyhexanoyl-[acyl-carrier-protein]:NADP+ oxidoreductase, EC 1.1.1.100, 2.3.1.85, 2.3.1.86
   H(+) + 3-Oxohexanoyl-[acp] + NADPH <-> (R)-3-Hydroxyhexanoyl-[acp] + NADP(+)  (intracellular)
   Genes: FASN

33. (3R)-3-Hydroxybutanoyl-[acyl-carrier-protein] hydro-lyase, EC 2.3.1.85, 2.3.1.86, 4.2.1.58, 4.2.1.59
   H2O + trans-Hex-2-enoyl-[acp] <-> (R)-3-Hydroxyhexanoyl-[acp]  (intracellular)
   Genes: FASN

34. Butyryl-[acyl-carrier protein]:malonyl-CoA C-acyltransferase(decarboxylating, oxoacyl- and enoyl-reducing and thioester-hydrolysing), EC 1.3.1.10
   H(+) + But-2-enoyl-[acyl-carrier protein] + NADPH <-> Butyryl-[acp] + NADP(+)  (intracellular)
   Genes: FASN

35. butyryl-[acyl-carrier protein]:malonyl-[acyl-carrier-protein] C-acyltransferase (decarboxylating), EC 2.3.1.179, 2.3.1.180, 2.3.1.41, 2.3.1.85, 2.3.1.86
   CO(2) + 3-Oxohexanoyl-[acp] + holo-[acyl-carrier protein] <-> carboxyacetyl-[acyl-carrier protein] + Butyryl-[acp]  (intracellular)
   Genes: OXSM or FASN

36. Butyryl-[acyl-carrier protein]:malonyl-CoA C-acyltransferase(decarboxylating, oxoacyl- and enoyl-reducing), EC 1.3.1.9, 2.3.1.86
   H(+) + NADH(2-) + But-2-enoyl-[acyl-carrier protein] <-> Butyryl-[acp] + NAD(+)  (intracellular)
   Genes: FASN

37. Octanoyl-[acyl-carrier protein]:malonyl-[acyl-carrier-protein] C-acyltransferase (decarboxylating), EC 2.3.1.179, 2.3.1.180, 2.3.1.41, 2.3.1.85, 2.3.1.86
   CO(2) + 3-Oxodecanoyl-[acp] + holo-[acyl-carrier protein] <-> carboxyacetyl-[acyl-carrier protein] + octanoyl-[acyl-carrier protein]  (intracellular)
   Genes: OXSM or FASN

38. Acyl-[acyl-carrier-protein]:malonyl-[acyl-carrier-protein] C-acyltransferase (decarboxylating), EC 2.3.1.179, 2.3.1.180, 2.3.1.41, 2.3.1.85, 2.3.1.86
   acetyl-[acyl-carrier protein] + carboxyacetyl-[acyl-carrier protein] <-> acetoacetyl-[acyl-carrier protein] + CO(2) + holo-[acyl-carrier protein]  (intracellular)
   Genes: FASN or OXSM

39. Malonyl-CoA:[acyl-carrier-protein] S-malonyltransferase, EC 2.3.1.0, 2.3.1.39, 2.3.1.85, 2.3.1.86
   CoA + carboxyacetyl-[acyl-carrier protein] <-> malonyl-CoA(5-) + holo-[acyl-carrier protein]  (intracellular)
   Genes: MCAT or FASN

40. acetyl-CoA:[acyl-carrier-protein] S-acetyltransferase, EC 2.3.1.179, 2.3.1.180, 2.3.1.38, 2.3.1.41, 2.3.1.85, 2.3.1.86
   CoA + acetyl-[acyl-carrier protein] <-> acetyl-CoA(4-) + holo-[acyl-carrier protein]  (intracellular)
   Genes: FASN

41. Acetyl-CoA:carbon-dioxide ligase (ADP-forming), EC 6.4.1.2
   H(+) + malonyl-CoA(5-) + ADP + phosphate <-> acetyl-CoA(4-) + ATP + bicarbonate  (intracellular)
   Genes: ACACA or ACACB

42. (3R)-3-Hydroxybutanoyl-[acyl-carrier protein]:NADP+ oxidoreductase, EC 1.1.1.100, 2.3.1.85, 2.3.1.86
   H(+) + acetoacetyl-[acyl-carrier protein] + NADPH <-> NADP(+) + (3R)-3-Hydroxybutanoyl-[acyl-carrier protein]  (intracellular)
   Genes: FASN

43. (3R)-3-Hydroxybutanoyl-[acyl-carrier-protein] hydro-lyase, EC 4.2.1.58, 4.2.1.59
   H2O + But-2-enoyl-[acyl-carrier protein] <-> (3R)-3-Hydroxybutanoyl-[acyl-carrier protein]  (intracellular)
   Genes: FASN

44. R07763, EC 1.1.1.100
   H(+) + 3-Oxostearoyl-[acp] + NADPH <-> 3-Hydroxyoctadecanoyl-[acp] + NADP(+)  (intracellular)
   Genes: HSD17B12

45. R07764, EC 4.2.1.134
   H2O + (2E)-Octadecenoyl-[acp] <-> 3-Hydroxyoctadecanoyl-[acp]  (intracellular)
   Genes: HACD1 or HACD2

46. Palmitate:CoA ligase (AMP-forming), EC 6.2.1.12, 6.2.1.3
   diphosphate(3-) + AMP + palmitoyl-CoA <-> palmitate + CoA + ATP  (intracellular)
   Genes: ACSL1 or ACSL4 or ACSL5 or ACSL6 or LOC100473059 or ACSL3 or ACSBG1 or PPT1 or PPT2

Genes: FASN, OXSM, ELOVL6, MCAT, ACSL1, ACSL4, ACSL5, ACSL6, LOC100473059, ACSL3, ACSBG1, PPT1, PPT2, ACACA, ACACB, HSD17B12, HACD1, HACD2, PECR, TECR, SCD, SCD5